BOM_ss5_Exudophore (dr-richard-barker/Myco_tissue_RNAseq): genome-scale metabolic model of an organism or community that the file does not name
File BOM_ss5_Exudophore.xml in the GitHub repository dr-richard-barker/Myco_tissue_RNAseq.

The model has 124 reactions, 147 metabolites and 76 genes. Metabolites by compartment: cytosol 104, extracellular space 43.
The model file names no subsystems; reactions are grouped by the subsystem or pathway that their identifiers have in BiGG, VMH, KEGG or MetaCyc, so a group may be only a fragment of its pathway.

Subsystems (reactions, genes):
- Transport: 52, 2
- Exchange and demand reactions: 25, 0
- Reactions with no subsystem: 12, 14
- Pyrimidine metabolism: 8, 21
- Glycolysis / Gluconeogenesis: 6, 14
- Purine metabolism: 4, 20
- Alanine, aspartate and glutamate metabolism: 2, 2
- Citrate cycle (TCA cycle): 2, 5
- Riboflavin metabolism: 2, 1
- Porphyrin and chlorophyll metabolism: 1, 1
- NAD/NADH phosphorylation and dephosphorylation: 1, 1
- Pyruvate metabolism: 1, 1
- Carbon fixation pathways in prokaryotes: 1, 2
- Methane metabolism: 1, 4
- One carbon pool by folate: 1, 1
- Glycine, serine and threonine metabolism: 1, 2
- Fructose and mannose metabolism: 1, 10
- D-sorbitol degradation I: 1, 10
- petroselinate biosynthesis: 1, 4
- C4 photosynthetic carbon assimilation cycle, NAD-ME type: 1, 0

Biomass reaction Coarse fungal biomass (uncurated): 0.09 L-Alanine + 0.05 L-Arginine + 0.04 L-Asparagine + 0.05 L-Aspartate + 0.01 L-Cysteine + 0.05 L-Glutamine + 0.09 L-Glutamate + 0.08 Glycine + 0.02 L-Histidine + 0.05 L-Isoleucine + 0.08 L-Leucine + 0.06 L-Lysine + 0.02 L-Methionine + 0.03 L-Phenylalanine + 0.04 L-Proline + 0.05 L-Serine + 0.05 L-Threonine + 0.01 L-Tryptophan + 0.02 L-Tyrosine + 0.06 L-Valine + 0.05 ATP + 0.02 GTP + 0.02 CTP + 0.02 UTP + 0.01 dATP + 0.01 dGTP + 0.01 dCTP + 0.01 TTP + 0.005 CoA + 0.005 NAD + 0.005 NADP + 0.002 FAD =>